Toluene degradation in Prevotella melaninogenica ATCC 25845
Subsystem of 553174.6 (emmamglass/Bacterial_Pathogens_GENRE_Database), a genome-scale metabolic model of Prevotella melaninogenica ATCC 25845. It holds 4 reactions and 2 genes.
The model file names no subsystems; reactions are grouped by the subsystem or pathway that their identifiers have in BiGG, VMH, KEGG or MetaCyc, so a group may be only a fragment of its pathway.
Gene identifiers with a prefix, such as thc:TCCBUS3UF1_17280, appear to be sequence matches in KEGG and can belong to other species.

- 2-Chloro-5-methyl-cis-dienelactone + H2O ⇌ 2-Chloro-5-methylmaleylacetate + H+ in the cytosol. Dienelactone Hydrolase (EC 3.1.1.45), encoded by thc:TCCBUS3UF1_17280.
- 3-Chloro-2-methylmaleylacetate + H+ → 3-Chloro-2-methyldienelactone + H2O in the cytosol. Dienelactone Hydrolase (EC 3.1.1.45), encoded by thc:TCCBUS3UF1_17280.
- Toluol + NADPH + O2 + H+ → o-Cresol + H2O + NADP in the cytosol. Toluene,NADPH:oxogen oxidoreductase (2-hydroxylating) (EC 1.14.13.7), encoded by psyg:AK825_07395.
- NADPH + O2 + H+ + o-Cresol → H2O + NADP + 3-Methylcatechol in the cytosol. o-Cresol,NADPH:oxogen oxidoreductase (2-hydroxylating) (EC 1.14.13.7), encoded by psyg:AK825_07395.